Fatty acid elongation in Levilactobacillus brevis ATCC 367
Subsystem of Lactobacillus brevis ATCC 367 (Tjmoutinho/Lactobacillus), a genome-scale metabolic model of Levilactobacillus brevis ATCC 367. It holds 13 reactions and 2 genes.
The model file names no subsystems; reactions are grouped by the subsystem or pathway that their identifiers have in BiGG, VMH, KEGG or MetaCyc, so a group may be only a fragment of its pathway.

- NAD + (S)-3-Hydroxyhexadecanoyl-CoA <=> NADH + H+ + 3-Oxopalmitoyl-CoA in the cytosol. (S)-3-Hydroxyhexadecanoyl-CoA:NAD+ oxidoreductase (EC 1.1.1.211, 1.1.1.35), encoded by 387344_._15_._peg_._575 or 387344_._15_._peg_._575.
- Acetyl-CoA + Myristoyl-CoA <=> CoA + 3-Oxopalmitoyl-CoA in the cytosol. myristoyl-CoA:acetylCoA C-myristoyltransferase (EC 2.3.1.155, 2.3.1.16), encoded by 387344_._15_._peg_._2123.
- Acetyl-CoA + Hexanoyl-CoA <=> CoA + 3-Oxooctanoyl-CoA in the cytosol. Hexanoyl-CoA:acetyl-CoA C-acyltransferase (EC 2.3.1.16), encoded by 387344_._15_._peg_._2123.
- NAD + (S)-Hydroxyoctanoyl-CoA <=> NADH + H+ + 3-Oxooctanoyl-CoA in the cytosol. (S)-Hydroxyoctanoyl-CoA:NAD+ oxidoreductase (EC 1.1.1.211, 1.1.1.35), encoded by 387344_._15_._peg_._575 or 387344_._15_._peg_._575.
- NAD + (S)-3-Hydroxytetradecanoyl-CoA <=> NADH + H+ + 3-Oxotetradecanoyl-CoA in the cytosol. (S)-3-Hydroxytetradecanoyl-CoA:NAD+ oxidoreductase (EC 1.1.1.211, 1.1.1.35), encoded by 387344_._15_._peg_._575 or 387344_._15_._peg_._575.
- Acetyl-CoA + Lauroyl-CoA <=> CoA + 3-Oxotetradecanoyl-CoA in the cytosol. Lauroyl-CoA:acetyl-CoA C-acyltransferase (EC 2.3.1.16), encoded by 387344_._15_._peg_._2123.
- NAD + (S)-Hydroxydecanoyl-CoA <=> NADH + H+ + 3-Oxodecanoyl-CoA in the cytosol. (S)-Hydroxydecanoyl-CoA:NAD+ oxidoreductase (EC 1.1.1.211, 1.1.1.35), encoded by 387344_._15_._peg_._575 or 387344_._15_._peg_._575.
- Acetyl-CoA + Octanoyl-CoA <=> CoA + 3-Oxodecanoyl-CoA in the cytosol. Octanoyl-CoA:acetyl-CoA C-acyltransferase (EC 2.3.1.16), encoded by 387344_._15_._peg_._2123.
- Acetyl-CoA + Decanoyl-CoA <=> CoA + 3-Oxododecanoyl-CoA in the cytosol. Decanoyl-CoA:acetyl-CoA C-acyltransferase (EC 2.3.1.16), encoded by 387344_._15_._peg_._2123.
- NAD + (S)-3-Hydroxydodecanoyl-CoA <=> NADH + H+ + 3-Oxododecanoyl-CoA in the cytosol. (S)-3-Hydroxydodecanoyl-CoA:NAD+ oxidoreductase (EC 1.1.1.211, 1.1.1.35), encoded by 387344_._15_._peg_._575 or 387344_._15_._peg_._575.
- NAD + (S)-3-Hydroxyacyl-CoA <=> NADH + H+ + 3-Oxoacyl-CoA in the cytosol. (3S)-3-Hydroxyacyl-CoA:NAD+ oxidoreductase (EC 1.1.1.-, 1.1.1.211, 1.1.1.35), encoded by 387344_._15_._peg_._575.
- NAD + (S)-Hydroxyhexanoyl-CoA <=> NADH + H+ + 3-Oxohexanoyl-CoA in the cytosol. (S)-Hydroxyhexanoyl-CoA:NAD+ oxidoreductase (EC 1.1.1.211, 1.1.1.35), encoded by 387344_._15_._peg_._575 or 387344_._15_._peg_._575.
- Acetyl-CoA + Butyryl-CoA <=> CoA + 3-Oxohexanoyl-CoA in the cytosol. butanoyl-CoA:acetyl-CoA C-butanoyltransferase (EC 2.3.1.16, 2.3.1.9), encoded by 387344_._15_._peg_._2123 or 387344_._15_._peg_._2123.

Genes: 387344_._15_._peg_._575, 387344_._15_._peg_._2123